Path2Models BMID000000141418: Lysine biosynthesis
Organism: Dehalococcoides ethenogenes (strain 195)
14 reactions and 18 genes.
The model assigns no subsystems; reactions are grouped by the KEGG pathway of their KEGG reaction, so a group may be only a fragment of its pathway. Arrows are two-way because the pipeline did not curate directions.

- ATP + L-aspartate(1-) ⇌ 4-phosphonato-L-aspartic acid(2-) + ADP in the intracellular. ATP:L-aspartate 4-phosphotransferase (EC 2.7.2.4), encoded by DET_RS08340 [DET1633] or MetaCyc_GJNF_1634_MONOMER. KEGG R00480.
- H(+) + 4-phosphonato-L-aspartic acid(2-) + NADPH ⇌ L-aspartate 4-semialdehyde + NADP(+) + phosphate in the intracellular. L-Aspartate-4-semialdehyde:NADP+ oxidoreductase (phosphorylating) (EC 1.2.1.11), encoded by DET_RS05055 [DET0972] or MetaCyc_GJNF_973_MONOMER. KEGG R02291.
- H(+) + NADH(2-) + L-aspartate 4-semialdehyde ⇌ L-homoserine zwitterion + NAD(+) in the intracellular. L-Homoserine:NAD+ oxidoreductase (EC 1.1.1.3), encoded by DET_RS06220 [DET1206]. KEGG R01773.
- H(+) + L-aspartate 4-semialdehyde + NADPH ⇌ L-homoserine zwitterion + NADP(+) in the intracellular. L-homoserine:NADP+ oxidoreductase (EC 1.1.1.3), encoded by DET_RS06220 [DET1206] or MetaCyc_GJNF_1207_MONOMER. KEGG R01775.
- H(+) + NADPH + (S)-2,3-dihydrodipicolinate ⇌ (S)-2,3,4,5-tetrahydrodipicolinate(2-) + NADP(+) in the intracellular. 2,3,4,5-Tetrahydrodipicolinate:NADP+ oxidoreductase (EC 1.3.1.26), encoded by dapB [DET0971]. KEGG R04199.
- H(+) + H2O + (S)-2,3,4,5-tetrahydrodipicolinate(2-) + L-glutamate ⇌ 2-oxoglutarate + (2S,6S)-2,6-diaminopimelic acid dizwitterion in the intracellular. LL-2,6-diaminoheptanedioate:2-oxoglutarate aminotransferase (EC 2.6.1.83), encoded by DET_RS03860 [DET0739]. KEGG R07613.
- (2S,6S)-2,6-diaminopimelic acid dizwitterion ⇌ meso-2,6-diaminopimelic acid dizwitterion in the intracellular. LL-2,6-Diaminoheptanedioate 2-epimerase (EC 5.1.1.7), encoded by dapF [DET0740] or MetaCyc_GJNF_741_MONOMER. KEGG R02735.
- H(+) + meso-2,6-diaminopimelic acid dizwitterion ⇌ CO(2) + L-lysinium(1+) in the intracellular. meso-2,6-diaminoheptanedioate carboxy-lyase (L-lysine-forming) (EC 4.1.1.20), encoded by lysA [DET0534] or MetaCyc_GJNF_534_MONOMER. KEGG R00451.
- H2O + 2-oxoglutarate + acetyl-CoA(4-) ⇌ H(+) + (2R)-homocitrate + CoA in the intracellular. acetyl-CoA:2-oxoglutarate C-acetyltransferase (thioester-hydrolysing, carboxymethyl forming) (EC 2.3.3.14, 4.1.3.21), encoded by DET_RS08245 [DET1614] or MetaCyc_GJNF_1615_MONOMER. KEGG R00271.
- H2O + but-1-ene-1,2,4-tricarboxylate ⇌ (2R)-homocitrate in the intracellular. 2-Hydroxybutane-1,2,4-tricarboxylate hydro-lyase (EC 4.2.1.114, 4.2.1.36, 4.2.1.79), encoded by DET_RS02435 [DET0448] or DET_RS02440 [DET0449]. KEGG R03444.
- H(+) + NADH(2-) + (S)-2,3-dihydrodipicolinate ⇌ (S)-2,3,4,5-tetrahydrodipicolinate(2-) + NAD(+) in the intracellular. 2,3,4,5-Tetrahydrodipicolinate:NAD+ oxidoreductase (EC 1.3.1.26), encoded by dapB [DET0971]. KEGG R04198.
- H(+) + H2O + (S)-2,3,4,5-tetrahydrodipicolinate(2-) ⇌ (S)-2-amino-6-oxopimelate in the intracellular. R04336 (EC 3.5.99.-), no gene assigned. KEGG R04336.
- pyruvate + L-aspartate 4-semialdehyde ⇌ H(+) + H2O + (4S)-4-hydroxy-2,3,4,5-tetrahydro-(2S)-dipicolinate in the intracellular. L-aspartate-4-semialdehyde hydro-lyase [adding pyruvate and cyclizing; (2S,4S)-4-hydroxy-2,3,4,5-tetrahydrodipicolinate-forming] (EC 4.3.3.-, 4.3.3.7), encoded by dapA [DET0973] or MetaCyc_GJNF_974_MONOMER. KEGG R10147.
- H2O + but-1-ene-1,2,4-tricarboxylate ⇌ (1R,2S)-homoisocitrate in the intracellular. Homoisocitrate hydro-lyase (EC 4.2.1.114, 4.2.1.36), encoded by DET_RS02435 [DET0448] or DET_RS02440 [DET0449]. KEGG R04371.